1950268.0 (lanl/friendlyNets): Peptidoglycan biosynthesis
Organism: Caryophanales bacterium UBA3789
4 reactions and 2 genes.
The model file names no subsystems; reactions are grouped by the subsystem or pathway that their identifiers have in BiGG, VMH, KEGG or MetaCyc, so a group may be only a fragment of its pathway.

1. Undecaprenyl-diphospho-N-acetylmuramoyl-(N-acetylglucosamine)-L-alanyl-gamma-D-glutamyl-L-lysyl-D-alanyl-D-alanine:ammonia ligase (ADP-forming) (rxn03407_c0), EC 6.3.5.-
   Undecaprenyl-diphospho-N-acetylmuramoyl-(N-acetylglucosamine)-L-alanyl-gamma-D-glutamyl-L-lysyl-D-alanyl-D-alanine + ATP + NH3 => Undecaprenyl-diphospho-N-acetylmuramoyl-(N-acetylglucosamine)-L-alanyl-D-isoglutaminyl-L-lysyl-D-alanyl-D-alanine + ADP + Phosphate + H+  (cytosol)
   Genes: MCI7213750.1

2. Undecaprenyl-diphosphate phosphohydrolase (rxn03901_c0), EC 3.6.1.27
   Bactoprenyl diphosphate + H2O => Undecaprenylphosphate + Phosphate + 2 H+  (cytosol)
   Genes: MCI7213251.1

3. UDP-N-acetylmuramoyl-L-alanyl-gamma-D-glutamyl-meso-2,6-diaminopimeloyl-D-alanyl-D-alanine:undecaprenyl-phosphate phospho-N-acetylmuramoyl-pentapeptide-transferase (rxn03904_c0), EC 2.7.8.13
   UDP-N-acetylmuramoyl-L-alanyl-D-glutamyl-6-carboxy-L-lysyl-D-alanyl- D-alanine + Undecaprenylphosphate => UMP + Undecaprenyl-diphospho-N-acetylmuramoyl-L-alanyl-D-glutamyl-meso-2-6-diaminopimeloyl-D-alanyl-D-alanine  (cytosol)

4. UDP-N-acetyl-D-glucosamine:undecaprenyl-diphospho-N-acetylmuramoyl-L-alanyl-gamma-D-glutamyl-meso-2,6-diaminopimeloyl-D-alanyl-D-alanine 4-beta-N-acetylglucosaminlytransferase (rxn03408_c0), EC 2.4.1.227
   Undecaprenyl-diphospho-N-acetylmuramoyl-L-alanyl-D-glutamyl-meso-2-6-diaminopimeloyl-D-alanyl-D-alanine + UDP-N-acetylglucosamine => UDP + Undecaprenyl-diphospho-N-acetylmuramoyl--N-acetylglucosamine-L-ala-D-glu-meso-2-6-diaminopimeloyl-D-ala-D-ala  (cytosol)

Genes: MCI7213750.1, MCI7213251.1